Lactobacillus reuteri strain 105o (Tjmoutinho/Lactobacillus): Alanine, aspartate and glutamate metabolism
Organism: Limosilactobacillus reuteri
10 reactions and 10 genes.
The model file names no subsystems; reactions are grouped by the subsystem or pathway that their identifiers have in BiGG, VMH, KEGG or MetaCyc, so a group may be only a fragment of its pathway.

- H2O + NADP + 4-Oxobutanoate → NADPH + Succinate + 2 H+ in the cytosol. Succinate-semialdehyde:NADP+ oxidoreductase (EC 1.2.1.16, 1.2.1.79), encoded by 1598_._337_._peg_._2040.
- ATP + NH3 + L-Aspartate → PPi + AMP + 2 H+ + L-Asparagine in the cytosol. L-Aspartate:ammonia ligase (AMP-forming) (EC 6.3.1.1, 6.3.5.4), encoded by 1598_._337_._peg_._1871.
- H2O + NAD + 4-Oxobutanoate → NADH + Succinate + 2 H+ in the cytosol. Succinate-semialdehyde:NAD+ oxidoreductase (EC 1.2.1.16, 1.2.1.24), encoded by 1598_._337_._peg_._2040.
- H2O + 2 ATP + CO2 + NH3 ⇌ 2 ADP + Phosphate + 3 H+ + Carbamoylphosphate in the cytosol. Carbon-dioxide:ammonia ligase (ADP-forming,carbamate-phosphorylating) (EC 6.3.4.16, 6.3.4.16-), encoded by 1598_._337_._peg_._42.
- 2-Oxoglutarate + L-Aspartate ⇌ L-Glutamate + Oxaloacetate in the cytosol. L-Aspartate:2-oxoglutarate aminotransferase (EC 2.6.1.1), encoded by 1598_._337_._peg_._1743.
- ATP + NH3 + L-Glutamate → ADP + Phosphate + L-Glutamine + H+ in the cytosol. L-Glutamate:ammonia ligase (ADP-forming) (EC 6.3.1.2), encoded by 1598_._337_._peg_._926.
- H2O + L-Glutamine → NH3 + L-Glutamate in the cytosol. L-Glutamine amidohydrolase (EC 3.5.1.2, 3.5.1.38, 6.3.5.4), encoded by 1598_._337_._peg_._1569 or 1598_._337_._peg_._1922.
- L-Glutamate + H+ → CO2 + GABA in the cytosol. L-glutamate 1-carboxy-lyase (4-aminobutanoate-forming) (EC 4.1.1.15), encoded by 1598_._337_._peg_._1571.
- ATP + L-Aspartate + Citrulline ⇌ PPi + AMP + 2 H+ + L-Argininosuccinate in the cytosol. L-Citrulline:L-aspartate ligase (AMP-forming) (EC 6.3.4.5), encoded by 1598_._337_._peg_._213.
- L-Argininosuccinate ⇌ L-Arginine + Fumarate in the cytosol. 2-(Nomega-L-arginino)succinate arginine-lyase (fumarate-forming) (EC 4.3.2.1), encoded by 1598_._337_._peg_._214.